KBase model GCF_000183405.1: Purine metabolism
Organism: Calditerrivibrio nitroreducens DSM 19672
31 reactions and 21 genes.
The model file names no subsystems; reactions are grouped by the subsystem or pathway that their identifiers have in BiGG, VMH, KEGG or MetaCyc, so a group may be only a fragment of its pathway.

1. IMP:diphosphate phospho-D-ribosyltransferase, EC 2.4.2.8
   PRPP + HYXN -> PPi + H+ + IMP  (cytosol)
   Genes: CALNI_RS07290

2. IMP:L-aspartate ligase (GDP-forming), EC 6.3.4.4
   GTP + L-Aspartate + IMP -> Phosphate + GDP + 2 H+ + Adenylosuccinate  (cytosol)
   Genes: CALNI_RS01855

3. N6-(1,2-dicarboxyethyl)AMP AMP-lyase (fumarate-forming), EC 4.3.2.2
   Adenylosuccinate <-> AMP + Fumarate  (cytosol)
   Genes: CALNI_RS00300

4. 1-(5'-Phosphoribosyl)-5-amino-4-(N-succinocarboxamide)-imidazole AMP-lyase, EC 4.3.2.2
   SAICAR <-> H+ + Fumarate + AICAR  (cytosol)
   Genes: CALNI_RS00300

5. 10-Formyltetrahydrofolate:5'-phosphoribosyl-5-amino-4-imidazolecarboxamide formyltransferase, EC 2.1.2.3
   10-Formyltetrahydrofolate + AICAR <-> Tetrahydrofolate + FAICAR  (cytosol)
   Genes: CALNI_RS05415

6. 10-Formyltetrahydrofolate:5'-phosphoribosylglycinamide formyltransferase, EC 2.1.2.2
   10-Formyltetrahydrofolate + GAR <-> H+ + Tetrahydrofolate + N-Formyl-GAR  (cytosol)
   Genes: CALNI_RS03300

7. 5'-Phosphoribosylformylglycinamide:L-glutamine amido-ligase (ADP-forming), EC 6.3.5.3
   H2O + ATP + L-Glutamine + N-Formyl-GAR -> ADP + Phosphate + L-Glutamate + H+ + 5'-Phosphoribosylformylglycinamidine  (cytosol)
   Genes: CALNI_RS05295 and CALNI_RS05290 and CALNI_RS05300

8. 2-(Formamido)-N1-(5-phosphoribosyl)acetamidine cyclo-ligase (ADP-forming), EC 6.3.3.1
   ATP + 5'-Phosphoribosylformylglycinamidine <-> ADP + Phosphate + H+ + AIR  (cytosol)
   Genes: CALNI_RS03295

9. IMP 1,2-hydrolase (decyclizing), EC 2.1.2.3, 3.5.4.10
   H2O + IMP <-> FAICAR  (cytosol)
   Genes: CALNI_RS05415

10. IMP:NAD+ oxidoreductase, EC 1.1.1.205
   H2O + NAD + IMP <-> NADH + H+ + XMP  (cytosol)
   Genes: CALNI_RS00665

11. Xanthosine-5'-phosphate:L-glutamine amido-ligase (AMP-forming), EC 6.3.5.2
   H2O + ATP + L-Glutamine + XMP -> PPi + AMP + L-Glutamate + 3 H+ + GMP  (cytosol)
   Genes: CALNI_RS00660

12. ATP:GMP phosphotransferase, EC 2.7.4.8
   ATP + H+ + GMP <-> ADP + GDP  (cytosol)
   Genes: CALNI_RS05085

13. ATP:AMP phosphotransferase, EC 2.7.4.3
   ATP + AMP + H+ <-> 2 ADP  (cytosol)
   Genes: CALNI_RS07490

14. 1-(5-Phospho-D-ribosyl)-5-amino-4-imidazolecarboxylate carboxy-lyase, EC 4.1.1.21
   H+ + 5'-Phosphoribosyl-4-carboxy-5-aminoimidazole -> CO2 + AIR  (cytosol)
   Genes: CALNI_RS09040 or CALNI_RS09040

15. rxn04457
   5-Hydroxy-2-oxo-4-ureido-2,5-dihydro-1H-imidazole-5-carboxylate -> CO2 + (R)-Allantoin  (cytosol)

16. 5-phosphoribosylamine:diphosphate phospho-alpha-D-ribosyltransferase (glutamate-amidating), EC 2.4.2.14
   H2O + L-Glutamine + PRPP -> PPi + L-Glutamate + H+ + 5-Phosphoribosylamine  (cytosol)
   Genes: CALNI_RS05285

17. 5-Phospho-D-ribosylamine:glycine ligase (ADP-forming), EC 6.3.4.13
   ATP + Glycine + 5-Phosphoribosylamine -> ADP + Phosphate + H+ + GAR  (cytosol)
   Genes: CALNI_RS05410

18. ATP:GDP phosphotransferase, EC 2.7.4.6
   ATP + GDP <-> ADP + GTP  (cytosol)
   Genes: CALNI_RS06200

19. ATP:(d)GMP phosphotransferase, EC 2.7.4.12, 2.7.4.8
   ATP + H+ + dGMP <-> ADP + dGDP  (cytosol)
   Genes: CALNI_RS05085

20. ATP:dGDP phosphotransferase, EC 2.7.4.6
   ATP + dGDP <-> ADP + dGTP  (cytosol)
   Genes: CALNI_RS06200

21. GMP:diphosphate 5-phospho-alpha-D-ribosyltransferase, EC 2.4.2.22, 2.4.2.7, 2.4.2.8
   PRPP + Guanine -> PPi + H+ + GMP  (cytosol)
   Genes: CALNI_RS07290

22. 1-(5-Phosphoribosyl)-5-amino-4-carboxyimidazole:L-aspartate ligase (ADP-forming), EC 6.3.2.6
   ATP + L-Aspartate + 5'-Phosphoribosyl-4-carboxy-5-aminoimidazole -> ADP + Phosphate + H+ + SAICAR  (cytosol)
   Genes: CALNI_RS03015

23. XMP:pyrophosphate phosphoribosyltransferase, EC 2.4.2.22, 2.4.2.8
   PRPP + XAN -> PPi + H+ + XMP  (cytosol)
   Genes: CALNI_RS07290 or CALNI_RS06450

24. ATP:IDP phosphotransferase, EC 2.7.4.6
   ATP + IDP <-> ADP + ITP  (cytosol)
   Genes: CALNI_RS06200

25. ATP:GTP 3'-diphosphotransferase, EC 2.7.6.5
   ATP + GTP <-> AMP + 2 H+ + Guanosine 5'-triphosphate,3'-diphosphate  (cytosol)
   Genes: CALNI_RS03320

26. ATP diphosphate-lyase (cyclizing; 3',5'-cyclic-AMP-forming), EC 4.6.1.1
   ATP -> PPi + H+ + cAMP  (cytosol)
   Genes: CALNI_RS09265 or CALNI_RS09265

27. ATP:dAMP phosphotransferase, EC 2.7.4.11, 2.7.4.3
   ATP + H+ + dAMP <-> ADP + dADP  (cytosol)
   Genes: CALNI_RS07490

28. ATP:dADP phosphotransferase, EC 2.7.4.6
   ATP + dADP <-> ADP + dATP  (cytosol)
   Genes: CALNI_RS06200

29. 2'-Deoxyguanosine 5'-diphosphate:oxidized-thioredoxin 2'-oxidoreductase, EC 1.17.4.1
   GDP + trdrd -> H2O + dGDP + trdox  (cytosol)

30. ATP:adenosine 5'-phosphotransferase, EC 2.7.1.20, 2.7.1.74
   ATP + Adenosine -> ADP + AMP + H+  (cytosol)

31. 2'-Deoxyadenosine 5'-triphosphate:oxydized-thioredoxin 2'-oxidoreductase, EC 1.17.4.2
   ATP + trdrd -> H2O + dATP + trdox  (cytosol)